One subsystem of Model Exported from COBRA Toolbox (emilpaulitz/PCM), a genome-scale metabolic model of an organism or community that the file does not name: 6 reactions and 6 genes.

reaction | equation | compartment | EC | gene rule | PMID
Tr_THF | 5,6,7,8-Tetrahydrofolate [cytosol] + THF biosynthesis ex-/import constraint [chloroplast] <=> 5,6,7,8-Tetrahydrofolate [chloroplast] | several | - | - | -
Folylpolyglutamate synthase, second glutamate | Adenosine 5-triphosphate + Glutamate + 2 H+, proton + 5,6,7,8-Tetrahydrofolate <=> Adenosine 5-diphosphate + Orthophosphate + THF-L-glutamate; Tetrahydropteroyldiglutamate; | chloroplast | 6.3.2.17 | - | -
Folylpolyglutamate synthase, third glutamate | Adenosine 5-triphosphate + Glutamate + THF-L-glutamate; Tetrahydropteroyldiglutamate; <=> Adenosine 5-diphosphate + Orthophosphate + Tetrahydropteroyltri-L-glutamate | chloroplast | 6.3.2.17 | - | -
chorismate:L-glutamine aminotransferase; 2.6.1.85 | Glutamine + H+, proton + Chorismate => Glutamate + 4-Amino-4-deoxychorismate | chloroplast | 2.6.1.85 | ATTaz_0_2G28120 | -
4-amino-4-deoxychorismate pyruvate-lyase; 4.1.3.38 | 4-Amino-4-deoxychorismate => Pyruvate + H+, proton + 4-Aminobenzoate; p-ABA | chloroplast | 4.1.3.38 | ((ATTaz_0_1G32570 or ATTaz_0_5G56390) and ATTaz_0_2G28860 and ATTaz_0_3G51340 and (ATTaz_0_1G32570 or ATTaz_0_5G56390)) or ((ATTaz_0_1G32570 or ATTaz_0_5G56390) and ATTaz_0_2G28860 and ATTaz_0_3G51340 and (ATTaz_0_1G32570 or ATTaz_0_5G56390)) or ((ATTaz_0_1G32570 or ATTaz_0_5G56390) and ATTaz_0_2G28860 and ATTaz_0_3G51340 and (ATTaz_0_1G32570 or ATTaz_0_5G56390)) or ((ATTaz_0_1G32570 or ATTaz_0_5G56390) and ATTaz_0_2G28860 and At5g05730 and (ATTaz_0_1G32570 or ATTaz_0_5G56390)) or ((ATTaz_0_1G32570 or ATTaz_0_5G56390) and ATTaz_0_2G28860 and At5g05730 and (ATTaz_0_1G32570 or ATTaz_0_5G56390)) or ((ATTaz_0_1G32570 or ATTaz_0_5G56390) and ATTaz_0_2G28860 and At5g05730 and (ATTaz_0_1G32570 or ATTaz_0_5G56390)) | -
p-ABA transporter, precursor for THF production | 4-Aminobenzoate; p-ABA [chloroplast] => 4-Aminobenzoate; p-ABA [cytosol] + THF biosynthesis ex-/import constraint [chloroplast] | several | - | - | -

Subsystem: THF biosynthesis